L-threonine degradation I in Stanieria cyanosphaera
Subsystem of Stanieria-Cyanosphaera (paromita98/RECONSTRUCTION-OF-GENOME-SCALE-METABOLIC-MODEL), a genome-scale metabolic model of Stanieria cyanosphaera. It holds 3 reactions and 2 genes.

1. L-serine ammonia-lyase (rxn00165_c0), EC 4.3.1.19, 4.2.1.16
   L-Serine => Pyruvate + NH3  (cytosol)
   KEGG R00220, R00223; MetaNetX MNXR104339

2. L-threonine ammonia-lyase (2-oxobutanoate-forming) (rxn00737_c0), EC 4.3.1.19, 4.2.1.16
   L-Threonine => NH3 + 2-Oxobutyrate  (cytosol)
   Genes: NC_019748_1_3837182_3835674
   KEGG R00996; MetaNetX MNXR104714

3. ATP:branched-chain-fatty-acid 1-phosphotransferase (rxn02812_c0), EC 2.7.2.7, 2.7.2.1, 2.7.2.15, 2.7.2.14
   H+ + ATP + Isobutyrate <=> ADP + 2-Methylpropionyl phosphate  (cytosol)
   Genes: NC_019748_1_1037793_1036585
   KEGG R04002; MetaNetX MNXR108581

Genes: NC_019748_1_3837182_3835674, NC_019748_1_1037793_1036585